One subsystem of Olsenella_uli_DSM_7084_SEED_model (Waschina/gapseqEval), a genome-scale metabolic model of Olsenella uli DSM 7084: 10 reactions and 6 genes.
The model file names no subsystems; reactions are grouped by the subsystem or pathway that their identifiers have in BiGG, VMH, KEGG or MetaCyc, so a group may be only a fragment of its pathway.

1. 5,10-methylenetetrahydrofolate:NADP+ oxidoreductase, EC 1.5.1.5
   NADP + 5-10-Methylenetetrahydrofolate ⇌ NADPH + 5-10-Methenyltetrahydrofolate  (cytosol_0)
   Genes: fig|633147.4.peg.803 and fig|633147.4.peg.803

2. 5,10-Methenyltetrahydrofolate 5-hydrolase(decyclizing), EC 3.5.4.9
   H2O + 5-10-Methenyltetrahydrofolate ⇌ H+ + 10-Formyltetrahydrofolate  (cytosol_0)
   Genes: fig|633147.4.peg.801 or (fig|633147.4.peg.803 and fig|633147.4.peg.803)

3. Formate:tetrahydrofolate ligase (ADP-forming), EC 6.3.4.3
   ATP + Formate + Tetrahydrofolate ⇌ ADP + Phosphate + 10-Formyltetrahydrofolate  (cytosol_0)
   Genes: fig|633147.4.peg.801

4. rxn03005, EC 2.1.2.2
   2 H+ + Tetrahydrofolate + N-Formyl-GAR ⇌ H2O + 5-10-Methenyltetrahydrofolate + GAR  (cytosol_0)
   Genes: fig|633147.4.peg.37

5. S Aminomethyldihydrolipoylprotein 6S tetrahydrofolate aminomethyltransferase ammonia forming, EC 2.1.2.10
   H2O + 5-10-Methenyltetrahydrofolate ⇌ H+ + 5-Formyltetrahydrofolate  (cytosol_0)
   Genes: fig|633147.4.peg.37

6. 5-Formyltetrahydrofolate:L-glutamate N-formiminotransferase, EC 2.1.2.5
   L-Glutamate + 5-Formyltetrahydrofolate ⇌ H+ + Tetrahydrofolate + N-Formyl-L-glutamate  (cytosol_0)
   Genes: fig|633147.4.peg.1082

7. 5,6,7,8-Tetrahydrofolate:NADP+ oxidoreductase, EC 1.5.1.3
   NADP + Tetrahydrofolate ⇌ NADPH + H+ + Dihydrofolate  (cytosol_0)
   Genes: fig|633147.4.peg.813

8. Dihydrofolate:NADP+ oxidoreductase, EC 1.5.1.3
   NADP + Dihydrofolate ⇌ NADPH + H+ + Folate  (cytosol_0)
   Genes: fig|633147.4.peg.813

9. 5-Formyltetrahydrofolate cyclo-ligase (ADP-forming), EC 6.3.3.2
   ATP + 5-Formyltetrahydrofolate → ADP + Phosphate + 5-10-Methenyltetrahydrofolate  (cytosol_0)
   Genes: fig|633147.4.peg.798

10. 5-methyltetrahydrofolate:NADP+ oxidoreductase, EC 1.5.1.20
   H+ + 5-10-Methylenetetrahydrofolate + NADPH → 5-Methyltetrahydrofolate + NADP  (cytosol_0)
   Genes: unknown gene

Genes: fig|633147.4.peg.803, fig|633147.4.peg.1082, fig|633147.4.peg.801, fig|633147.4.peg.798, fig|633147.4.peg.37, fig|633147.4.peg.813

Subsystem: One carbon pool by folate